Organism: Bos taurus
Category: Metabolite Pathway / Metabolic
Propagated by homology from SMP0032041

Description:
A triglyceride (TG, triacylglycerol, TAG, or triacylglyceride) is an ester derived from glycerol and three fatty acids. Triglycerides are the main constituents of body fat in humans and other animals, as well as vegetable fat. They are also present in the blood to enable the bidirectional transference of adipose fat and blood glucose from the liver, and are a major component of human skin oils. (Wikipedia) De novo biosynthesis of triglycerides is also known as the phosphatidic acid pathway, and it is mainly associated with the liver and adipose tissue. All membrane-localized enzymes are coloured dark green in the image. First, dihydroxyacetone phosphate (or glycerone phosphate) from glycolysis is used by the cytosolic enzyme glycerol-3-phosphate dehydrogenase [NAD(+)] to synthesize sn-glycerol 3-phosphate. Second, the mitochondrial outer membrane enzyme glycerol-3-phosphate acyltransferase esterifies an acyl-group to the sn-1 position of sn-glycerol 3-phosphate to form 1-acyl-sn-glycerol 3-phosphate (lysophosphatidic acid or LPA). The next three steps are localized to the endoplasmic reticulum membrane. The enzyme 1-acyl-sn-glycerol-3-phosphate acyltransferase converts LPA into phosphatidic acid (1,2-diacyl-sn-glycerol 3-phosphate) by esterifying an acyl-group to the sn-2 position of the glycerol backbone. Next, magnesium-dependent phosphatidate phosphatase catalyzes the conversion of phosphatidic acid into diacylglycerol. Last, the enzyme diacylglycerol O-acyltransferase synthesizes triacylglycerol from diacylglycerol and a fatty acyl-CoA.

Reactions among these elements:
1. Dihydroxyacetone phosphate + NADH => Glycerol 3-phosphate + NAD; catalyst: Glycerol-3-phosphate dehydrogenase [NAD(+)], cytoplasmic (GPD1)
2. Decanoyl-CoA + Glycerol 3-phosphate => Coenzyme A + LysoPA(10:0/0:0); catalyst: Glycerol-3-phosphate acyltransferase (GNPAT), glycerol-3-phosphate acyltransferase
3. LysoPA(10:0/0:0) + Anteisopentacosanoyl-CoA => Coenzyme A + PA(10:0/a-25:0); catalyst: 1-Acyl-sn-glycerol-3-phosphate acyltransferase (AGPAT1)
4. PA(10:0/a-25:0) + Water => DG(10:0/a-25:0/0:0) + Phosphate; catalyst: Phosphatidate phosphatase
5. DG(10:0/a-25:0/0:0) + Pentadecanoyl-CoA => TG(10:0/a-25:0/15:0) + Coenzyme A; catalyst: Diacylglycerol O-acyltransferase

Proteins:
Glycerol-3-phosphate dehydrogenase [NAD(+)], cytoplasmic (GPD1, Q5EA88)

Metabolites:
Anteisopentacosanoyl-CoA; Coenzyme A; Decanoyl-CoA; DG(10:0/a-25:0/0:0); Dihydroxyacetone phosphate; Glycerol 3-phosphate; Hydrogen Ion; LysoPA(10:0/0:0); NAD; NADH; PA(10:0/a-25:0); Pentadecanoyl-CoA; Phosphate; TG(10:0/a-25:0/15:0); Water

References:
PMID 16305752, PMID 16276094, PMID 11860120, PMID 19393038, PMID 11827942, PMID 12077321

Pathway: De Novo Triacylglycerol Biosynthesis TG(10:0/a-25:0/15:0) (SMP0158810, PW160479)